One subsystem of Lactobacillus rennini DSM 20253 (Tjmoutinho/Lactobacillus), a genome-scale metabolic model of Loigolactobacillus rennini DSM 20253: 9 reactions and 5 genes.
The model file names no subsystems; reactions are grouped by the subsystem or pathway that their identifiers have in BiGG, VMH, KEGG or MetaCyc, so a group may be only a fragment of its pathway.

reaction | equation | compartment | EC | gene rule | PMID
CoA:apo-[acyl-carrier-protein] pantetheinephosphotransferase | CoA + apo-ACP ⇌ Adenosine 3-5-bisphosphate + ACP | cytosol | 2.7.8.-, 2.7.8.7 | 1423796_._3_._peg_._430 | -
ATP:pantothenate 4'-phosphotransferase | ATP + PAN ⇌ ADP + H+ + 4-phosphopantothenate | cytosol | 2.7.1.33 | 1423796_._3_._peg_._1666 or 1423796_._3_._peg_._1666 | -
(R)-4'-Phosphopantothenate:L-cysteine ligase | CTP + L-Cysteine + 4-phosphopantothenate → PPi + CMP + 2 H+ + (R)-4'-Phosphopantothenoyl-L-cysteine | cytosol | 6.3.2.5 | 1423796_._3_._peg_._61 | -
ATP:pantothenate 4'-phosphotransferase | ATP + N-Pantothenoylcysteine ⇌ ADP + H+ + (R)-4'-Phosphopantothenoyl-L-cysteine | cytosol | 2.7.1.33 | 1423796_._3_._peg_._1666 | -
N-[(R)-4'-Phosphopantothenoyl]-L-cysteine carboxy-lyase | H+ + (R)-4'-Phosphopantothenoyl-L-cysteine → CO2 + Phosphopantetheine | cytosol | 4.1.1.36 | 1423796_._3_._peg_._61 and 1423796_._3_._peg_._61 | -
ATP:pantetheine-4'-phosphate adenylyltransferase | ATP + Phosphopantetheine ⇌ PPi + Dephospho-CoA | cytosol | 2.7.7.3 | 1423796_._3_._peg_._2210 | -
ATP:dephospho-CoA 3'-phosphotransferase | ATP + Dephospho-CoA → ADP + CoA + H+ | cytosol | 2.7.1.24 | 1423796_._3_._peg_._704 | -
ATP:pantothenate 4'-phosphotransferase | ATP + Pantetheine ⇌ ADP + H+ + Phosphopantetheine | cytosol | 2.7.1.33, 2.7.1.34 | 1423796_._3_._peg_._1666 | -
(R)-4'-Phosphopantothenate:L-cysteine ligase | ATP + L-Cysteine + 4-phosphopantothenate → PPi + AMP + 2 H+ + (R)-4'-Phosphopantothenoyl-L-cysteine | cytosol | 6.3.2.5, 6.3.2.51 | 1423796_._3_._peg_._61 | -

Subsystem: Pantothenate and CoA biosynthesis